AGORA 1.03 Oxalobacter formigenes HOxBLS: Ubiquinone and other terpenoid-quinone biosynthesis
Organism: Oxalobacter formigenes HOxBLS
5 reactions and 5 genes.

1. S-adenosylmethione:2-demthylmenaquinone methyltransferase (menaquinone 8)
   2-Demethylmenaquinone 8 + S-Adenosyl-L-methionine ⇌ S-Adenosyl-L-homocysteine + H+ + Menaquinone 8  (cytosol)
   Genes: 556268.6.peg.2439

2. 2-heptaprenyl-1,4-naphthoquinone methyltransferase (EC 2.1.1.163)
   S-Adenosyl-L-methionine + Demethylphylloquinone ⇌ S-Adenosyl-L-homocysteine + H+ + phylloquinone  (cytosol)
   Genes: 556268.6.peg.2439 or 556268.6.peg.2439

3. Hydroxybenzoate octaprenyltransferase, EC 2.5.1.39
   4-hydroxybenzoate + all-trans-Octaprenyl diphosphate → 3-Octaprenyl-4-hydroxybenzoate + Diphosphate  (cytosol)
   Genes: 556268.6.peg.2272

4. Octaprenyl-hydroxybenzoate decarboxylase, EC 4.1.1.98
   3-Octaprenyl-4-hydroxybenzoate + H+ → 2-Octaprenylphenol + CO2  (cytosol)
   Genes: 556268.6.peg.1962 or 556268.6.peg.2345

5. R04987
   2-Octaprenylphenol + H+ + NADPH + O2 → 2-Octaprenyl-6-hydroxyphenol + H2O + NADP+  (cytosol)
   Genes: 556268.6.peg.2442

Genes: 556268.6.peg.2439, 556268.6.peg.2272, 556268.6.peg.2442, 556268.6.peg.1962, 556268.6.peg.2345